# Biotin metabolism - Alkalihalobacillus sp. AL-G
KEGG pathway alkg00780
Organism: Alkalihalobacillus sp. AL-G (Prokaryotes > Bacteria > Bacilli > Alkalihalobacillus)
Genes are placed on KEGG's reference pathway by orthology. The organism may not use every step.
Only part of this genome's gene assignments is listed here.
Class: Metabolism > Metabolism of cofactors and vitamins

Pimeloyl-ACP biosynthesis, BioC-BioH pathway, malonyl-ACP => pimeloyl-ACP (module M00572, partly present)
1) Malonyl-[acyl-carrier protein] => Malonyl-[acp] methyl ester. Reaction R09543.
2) Malonyl-[acp] methyl ester => 3-Ketoglutaryl-[acp] methyl ester. Malonyl-[acp] methyl ester + Malonyl-[acyl-carrier protein] <=> 3-Ketoglutaryl-[acp] methyl ester + CO2 + Acyl-carrier protein (R10115, EC 2.3.1.179). Catalysed by 3-oxoacyl-[acyl-carrier-protein] synthase II: fabF (MOJ78_08485).
3) 3-Ketoglutaryl-[acp] methyl ester => 3-Hydroxyglutaryl-[acp] methyl ester. 3-Ketoglutaryl-[acp] methyl ester + NADPH + H+ <=> 3-Hydroxyglutaryl-[acp] methyl ester + NADP+ (R10116, EC 1.1.1.100). Catalysed by 3-oxoacyl-[acyl-carrier protein] reductase: MOJ78_10165.
4) 3-Hydroxyglutaryl-[acp] methyl ester => Enoylglutaryl-[acp] methyl ester. 3-Hydroxyglutaryl-[acp] methyl ester <=> Enoylglutaryl-[acp] methyl ester + H2O (R10117, EC 4.2.1.59). Catalysed by 3-hydroxyacyl-[acyl-carrier-protein] dehydratase: fabZ (MOJ78_19330).
5) Enoylglutaryl-[acp] methyl ester => Glutaryl-[acp] methyl ester. Enoylglutaryl-[acp] methyl ester + NADPH + H+ <=> Glutaryl-[acp] methyl ester + NADP+ (R10118, EC 1.3.1.10). Catalysed by enoyl-[acyl-carrier protein] reductase I: fabI (MOJ78_08665), fabI (MOJ78_11880).
6) Glutaryl-[acp] methyl ester => 3-Ketopimeloyl-[acp] methyl ester. Glutaryl-[acp] methyl ester + Malonyl-[acyl-carrier protein] <=> 3-Ketopimeloyl-[acp] methyl ester + CO2 + Acyl-carrier protein (R10119, EC 2.3.1.179). Catalysed by 3-oxoacyl-[acyl-carrier-protein] synthase II: fabF.
7) 3-Ketopimeloyl-[acp] methyl ester => 3-Hydroxypimeloyl-[acp] methyl ester. 3-Ketopimeloyl-[acp] methyl ester + NADPH + H+ <=> 3-Hydroxypimeloyl-[acp] methyl ester + NADP+ (R10120, EC 1.1.1.100). Catalysed by 3-oxoacyl-[acyl-carrier protein] reductase: MOJ78_10165.
8) 3-Hydroxypimeloyl-[acp] methyl ester => Enoylpimeloyl-[acp] methyl ester. 3-Hydroxypimeloyl-[acp] methyl ester <=> Enoylpimeloyl-[acp] methyl ester + H2O (R10121, EC 4.2.1.59). Catalysed by 3-hydroxyacyl-[acyl-carrier-protein] dehydratase: fabZ.
9) Enoylpimeloyl-[acp] methyl ester => Pimeloyl-[acyl-carrier protein] methyl ester. Enoylpimeloyl-[acp] methyl ester + NADPH + H+ <=> Pimeloyl-[acyl-carrier protein] methyl ester + NADP+ (R10122, EC 1.3.1.10). Catalysed by enoyl-[acyl-carrier protein] reductase I: fabI.
10) Pimeloyl-[acyl-carrier protein] methyl ester => Pimeloyl-[acyl-carrier protein]. Reaction R09725.
